One subsystem of ecModel (SysBioChalmers/EnzymeConstrained_humanModels), a genome-scale metabolic model of Homo sapiens: 1572 reactions and 132 genes (part 1 of 8).

reaction | equation | compartment | EC | gene rule | PMID
Arachidonate 12-Lipoxygenase | O2 + 2 5(S)-HETE => 2 leukotriene B4 | nucleus | 1.13.11.31 | - | -
(arm) | arachidonate + H+ + NADPH + O2 => pmet_HMR_0931 | cytosol | - | CYP3A43 or CYP2D6 or CYP3A5 or CYP2C18 or CYP2E1 or CYP2J2 or CYP19A1 or CYP1B1 or CYP2C9 or CYP2C8 or CYP1A1 or CYP1A2 or CYP4B1 or CYP2U1 or CYP3A4 or CYP3A7 or CYP2C19 or CYP2S1 or CYP4F11 or CYP4Z1 or CYP4F12 or CYP4X1 or CYP4F8 or CYP2B6 or CYP2F1 or CYP2A13 or CYP2A7 or CYP2A6 or ENSG00000272532 or ENSG00000275211 or ENSG00000280905 or CYP3A7-CYP3A51P or ENSG00000282966 or ENSG00000283284 | -
(No1) | 2.1786e-05 prot_Q9HB55 [extracellular] + pmet_HMR_0931 [cytosol] => 7-HETE [cytosol] + H2O [cytosol] + NADP+ [cytosol] | several | - | CYP3A43 | -
(No2) | 2.1786e-05 prot_P10635 [extracellular] + pmet_HMR_0931 [cytosol] => 7-HETE [cytosol] + H2O [cytosol] + NADP+ [cytosol] | several | - | CYP2D6 | -
(No3) | 2.1786e-05 prot_P20815 [extracellular] + pmet_HMR_0931 [cytosol] => 7-HETE [cytosol] + H2O [cytosol] + NADP+ [cytosol] | several | - | CYP3A5 | -
(No4) | 2.1786e-05 prot_P33260 [extracellular] + pmet_HMR_0931 [cytosol] => 7-HETE [cytosol] + H2O [cytosol] + NADP+ [cytosol] | several | - | CYP2C18 | -
(No5) | 1.177e-05 prot_P05181 [extracellular] + pmet_HMR_0931 [cytosol] => 7-HETE [cytosol] + H2O [cytosol] + NADP+ [cytosol] | several | - | CYP2E1 | -
(No6) | 2.1786e-05 prot_P51589 [extracellular] + pmet_HMR_0931 [cytosol] => 7-HETE [cytosol] + H2O [cytosol] + NADP+ [cytosol] | several | - | CYP2J2 | -
(No7) | 5.3163e-06 prot_P11511 [extracellular] + pmet_HMR_0931 [cytosol] => 7-HETE [cytosol] + H2O [cytosol] + NADP+ [cytosol] | several | - | CYP19A1 | -
(No8) | 2.1786e-05 prot_Q16678 [extracellular] + pmet_HMR_0931 [cytosol] => 7-HETE [cytosol] + H2O [cytosol] + NADP+ [cytosol] | several | - | CYP1B1 | -
(No9) | 1.177e-05 prot_P11712 [extracellular] + pmet_HMR_0931 [cytosol] => 7-HETE [cytosol] + H2O [cytosol] + NADP+ [cytosol] | several | - | CYP2C9 | -
(No10) | 2.1786e-05 prot_P10632 [extracellular] + pmet_HMR_0931 [cytosol] => 7-HETE [cytosol] + H2O [cytosol] + NADP+ [cytosol] | several | - | CYP2C8 | -
(No11) | 2.1786e-05 prot_P04798 [extracellular] + pmet_HMR_0931 [cytosol] => 7-HETE [cytosol] + H2O [cytosol] + NADP+ [cytosol] | several | - | CYP1A1 | -
(No12) | 2.1786e-05 prot_P05177 [extracellular] + pmet_HMR_0931 [cytosol] => 7-HETE [cytosol] + H2O [cytosol] + NADP+ [cytosol] | several | - | CYP1A2 | -
(No13) | 2.1786e-05 prot_P13584 [extracellular] + pmet_HMR_0931 [cytosol] => 7-HETE [cytosol] + H2O [cytosol] + NADP+ [cytosol] | several | - | CYP4B1 | -
(No14) | 2.1786e-05 prot_Q7Z449 [extracellular] + pmet_HMR_0931 [cytosol] => 7-HETE [cytosol] + H2O [cytosol] + NADP+ [cytosol] | several | - | CYP2U1 | -
(No15) | 2.1786e-05 prot_P08684 [extracellular] + pmet_HMR_0931 [cytosol] => 7-HETE [cytosol] + H2O [cytosol] + NADP+ [cytosol] | several | - | CYP3A4 | -
(No16) | 2.1786e-05 prot_P24462 [extracellular] + pmet_HMR_0931 [cytosol] => 7-HETE [cytosol] + H2O [cytosol] + NADP+ [cytosol] | several | - | CYP3A7 | -
(No17) | 1.177e-05 prot_P33261 [extracellular] + pmet_HMR_0931 [cytosol] => 7-HETE [cytosol] + H2O [cytosol] + NADP+ [cytosol] | several | - | CYP2C19 | -
(No18) | 2.1786e-05 prot_Q96SQ9 [extracellular] + pmet_HMR_0931 [cytosol] => 7-HETE [cytosol] + H2O [cytosol] + NADP+ [cytosol] | several | - | CYP2S1 | -
(No19) | 0.0006065 prot_Q9HBI6 [extracellular] + pmet_HMR_0931 [cytosol] => 7-HETE [cytosol] + H2O [cytosol] + NADP+ [cytosol] | several | - | CYP4F11 | -
(No20) | 2.1786e-05 prot_Q86W10 [extracellular] + pmet_HMR_0931 [cytosol] => 7-HETE [cytosol] + H2O [cytosol] + NADP+ [cytosol] | several | - | CYP4Z1 | -
(No21) | 2.1786e-05 prot_Q9HCS2 [extracellular] + pmet_HMR_0931 [cytosol] => 7-HETE [cytosol] + H2O [cytosol] + NADP+ [cytosol] | several | - | CYP4F12 | -
(No22) | 2.1786e-05 prot_Q8N118 [extracellular] + pmet_HMR_0931 [cytosol] => 7-HETE [cytosol] + H2O [cytosol] + NADP+ [cytosol] | several | - | CYP4X1 | -
(No23) | 2.1786e-05 prot_P98187 [extracellular] + pmet_HMR_0931 [cytosol] => 7-HETE [cytosol] + H2O [cytosol] + NADP+ [cytosol] | several | - | CYP4F8 | -
(No24) | 1.177e-05 prot_P20813 [extracellular] + pmet_HMR_0931 [cytosol] => 7-HETE [cytosol] + H2O [cytosol] + NADP+ [cytosol] | several | - | CYP2B6 | -
(No25) | 2.1786e-05 prot_P24903 [extracellular] + pmet_HMR_0931 [cytosol] => 7-HETE [cytosol] + H2O [cytosol] + NADP+ [cytosol] | several | - | CYP2F1 | -
(No26) | 2.1786e-05 prot_Q16696 [extracellular] + pmet_HMR_0931 [cytosol] => 7-HETE [cytosol] + H2O [cytosol] + NADP+ [cytosol] | several | - | CYP2A13 | -
(No27) | 2.1786e-05 prot_P20853 [extracellular] + pmet_HMR_0931 [cytosol] => 7-HETE [cytosol] + H2O [cytosol] + NADP+ [cytosol] | several | - | CYP2A7 | -
(No28) | 1.177e-05 prot_P11509 [extracellular] + pmet_HMR_0931 [cytosol] => 7-HETE [cytosol] + H2O [cytosol] + NADP+ [cytosol] | several | - | CYP2A6 | -
(arm) | arachidonate + H+ + NADPH + O2 => pmet_HMR_0932 | cytosol | - | CYP3A43 or CYP2D6 or CYP3A5 or CYP2C18 or CYP2E1 or CYP2J2 or CYP19A1 or CYP1B1 or CYP2C9 or CYP2C8 or CYP1A1 or CYP1A2 or CYP4B1 or CYP2U1 or CYP3A4 or CYP3A7 or CYP2C19 or CYP2S1 or CYP4F11 or CYP4Z1 or CYP4F12 or CYP4X1 or CYP4F8 or CYP2B6 or CYP2F1 or CYP2A13 or CYP2A7 or CYP2A6 or ENSG00000272532 or ENSG00000275211 or ENSG00000280905 or CYP3A7-CYP3A51P or ENSG00000282966 or ENSG00000283284 | -
(No1) | 2.1786e-05 prot_Q9HB55 [extracellular] + pmet_HMR_0932 [cytosol] => 8-HETE [cytosol] + H2O [cytosol] + NADP+ [cytosol] | several | - | CYP3A43 | -
(No2) | 2.1786e-05 prot_P10635 [extracellular] + pmet_HMR_0932 [cytosol] => 8-HETE [cytosol] + H2O [cytosol] + NADP+ [cytosol] | several | - | CYP2D6 | -
(No3) | 2.1786e-05 prot_P20815 [extracellular] + pmet_HMR_0932 [cytosol] => 8-HETE [cytosol] + H2O [cytosol] + NADP+ [cytosol] | several | - | CYP3A5 | -
(No4) | 2.1786e-05 prot_P33260 [extracellular] + pmet_HMR_0932 [cytosol] => 8-HETE [cytosol] + H2O [cytosol] + NADP+ [cytosol] | several | - | CYP2C18 | -
(No5) | 1.177e-05 prot_P05181 [extracellular] + pmet_HMR_0932 [cytosol] => 8-HETE [cytosol] + H2O [cytosol] + NADP+ [cytosol] | several | - | CYP2E1 | -
(No6) | 2.1786e-05 prot_P51589 [extracellular] + pmet_HMR_0932 [cytosol] => 8-HETE [cytosol] + H2O [cytosol] + NADP+ [cytosol] | several | - | CYP2J2 | -
(No7) | 5.3163e-06 prot_P11511 [extracellular] + pmet_HMR_0932 [cytosol] => 8-HETE [cytosol] + H2O [cytosol] + NADP+ [cytosol] | several | - | CYP19A1 | -
(No8) | 2.1786e-05 prot_Q16678 [extracellular] + pmet_HMR_0932 [cytosol] => 8-HETE [cytosol] + H2O [cytosol] + NADP+ [cytosol] | several | - | CYP1B1 | -
(No9) | 1.177e-05 prot_P11712 [extracellular] + pmet_HMR_0932 [cytosol] => 8-HETE [cytosol] + H2O [cytosol] + NADP+ [cytosol] | several | - | CYP2C9 | -
(No10) | 2.1786e-05 prot_P10632 [extracellular] + pmet_HMR_0932 [cytosol] => 8-HETE [cytosol] + H2O [cytosol] + NADP+ [cytosol] | several | - | CYP2C8 | -
(No11) | 2.1786e-05 prot_P04798 [extracellular] + pmet_HMR_0932 [cytosol] => 8-HETE [cytosol] + H2O [cytosol] + NADP+ [cytosol] | several | - | CYP1A1 | -
(No12) | 2.1786e-05 prot_P05177 [extracellular] + pmet_HMR_0932 [cytosol] => 8-HETE [cytosol] + H2O [cytosol] + NADP+ [cytosol] | several | - | CYP1A2 | -
(No13) | 2.1786e-05 prot_P13584 [extracellular] + pmet_HMR_0932 [cytosol] => 8-HETE [cytosol] + H2O [cytosol] + NADP+ [cytosol] | several | - | CYP4B1 | -
(No14) | 2.1786e-05 prot_Q7Z449 [extracellular] + pmet_HMR_0932 [cytosol] => 8-HETE [cytosol] + H2O [cytosol] + NADP+ [cytosol] | several | - | CYP2U1 | -
(No15) | 2.1786e-05 prot_P08684 [extracellular] + pmet_HMR_0932 [cytosol] => 8-HETE [cytosol] + H2O [cytosol] + NADP+ [cytosol] | several | - | CYP3A4 | -
(No16) | 2.1786e-05 prot_P24462 [extracellular] + pmet_HMR_0932 [cytosol] => 8-HETE [cytosol] + H2O [cytosol] + NADP+ [cytosol] | several | - | CYP3A7 | -
(No17) | 1.177e-05 prot_P33261 [extracellular] + pmet_HMR_0932 [cytosol] => 8-HETE [cytosol] + H2O [cytosol] + NADP+ [cytosol] | several | - | CYP2C19 | -
(No18) | 2.1786e-05 prot_Q96SQ9 [extracellular] + pmet_HMR_0932 [cytosol] => 8-HETE [cytosol] + H2O [cytosol] + NADP+ [cytosol] | several | - | CYP2S1 | -
(No19) | 0.0006065 prot_Q9HBI6 [extracellular] + pmet_HMR_0932 [cytosol] => 8-HETE [cytosol] + H2O [cytosol] + NADP+ [cytosol] | several | - | CYP4F11 | -
(No20) | 2.1786e-05 prot_Q86W10 [extracellular] + pmet_HMR_0932 [cytosol] => 8-HETE [cytosol] + H2O [cytosol] + NADP+ [cytosol] | several | - | CYP4Z1 | -
(No21) | 2.1786e-05 prot_Q9HCS2 [extracellular] + pmet_HMR_0932 [cytosol] => 8-HETE [cytosol] + H2O [cytosol] + NADP+ [cytosol] | several | - | CYP4F12 | -
(No22) | 2.1786e-05 prot_Q8N118 [extracellular] + pmet_HMR_0932 [cytosol] => 8-HETE [cytosol] + H2O [cytosol] + NADP+ [cytosol] | several | - | CYP4X1 | -
(No23) | 2.1786e-05 prot_P98187 [extracellular] + pmet_HMR_0932 [cytosol] => 8-HETE [cytosol] + H2O [cytosol] + NADP+ [cytosol] | several | - | CYP4F8 | -
(No24) | 1.177e-05 prot_P20813 [extracellular] + pmet_HMR_0932 [cytosol] => 8-HETE [cytosol] + H2O [cytosol] + NADP+ [cytosol] | several | - | CYP2B6 | -
(No25) | 2.1786e-05 prot_P24903 [extracellular] + pmet_HMR_0932 [cytosol] => 8-HETE [cytosol] + H2O [cytosol] + NADP+ [cytosol] | several | - | CYP2F1 | -
(No26) | 2.1786e-05 prot_Q16696 [extracellular] + pmet_HMR_0932 [cytosol] => 8-HETE [cytosol] + H2O [cytosol] + NADP+ [cytosol] | several | - | CYP2A13 | -
(No27) | 2.1786e-05 prot_P20853 [extracellular] + pmet_HMR_0932 [cytosol] => 8-HETE [cytosol] + H2O [cytosol] + NADP+ [cytosol] | several | - | CYP2A7 | -
(No28) | 1.177e-05 prot_P11509 [extracellular] + pmet_HMR_0932 [cytosol] => 8-HETE [cytosol] + H2O [cytosol] + NADP+ [cytosol] | several | - | CYP2A6 | -
(arm) | arachidonate + H+ + NADPH + O2 => pmet_HMR_0933 | cytosol | - | CYP3A43 or CYP2D6 or CYP3A5 or CYP2C18 or CYP2E1 or CYP2J2 or CYP19A1 or CYP1B1 or CYP2C9 or CYP2C8 or CYP1A1 or CYP1A2 or CYP4B1 or CYP2U1 or CYP3A4 or CYP3A7 or CYP2C19 or CYP2S1 or CYP4F11 or CYP4Z1 or CYP4F12 or CYP4X1 or CYP4F8 or CYP2B6 or CYP2F1 or CYP2A13 or CYP2A7 or CYP2A6 or ENSG00000272532 or ENSG00000275211 or ENSG00000280905 or CYP3A7-CYP3A51P or ENSG00000282966 or ENSG00000283284 | -
(No1) | 2.1786e-05 prot_Q9HB55 [extracellular] + pmet_HMR_0933 [cytosol] => 9-HETE [cytosol] + H2O [cytosol] + NADP+ [cytosol] | several | - | CYP3A43 | -
(No2) | 2.1786e-05 prot_P10635 [extracellular] + pmet_HMR_0933 [cytosol] => 9-HETE [cytosol] + H2O [cytosol] + NADP+ [cytosol] | several | - | CYP2D6 | -
(No3) | 2.1786e-05 prot_P20815 [extracellular] + pmet_HMR_0933 [cytosol] => 9-HETE [cytosol] + H2O [cytosol] + NADP+ [cytosol] | several | - | CYP3A5 | -
(No4) | 2.1786e-05 prot_P33260 [extracellular] + pmet_HMR_0933 [cytosol] => 9-HETE [cytosol] + H2O [cytosol] + NADP+ [cytosol] | several | - | CYP2C18 | -
(No5) | 1.177e-05 prot_P05181 [extracellular] + pmet_HMR_0933 [cytosol] => 9-HETE [cytosol] + H2O [cytosol] + NADP+ [cytosol] | several | - | CYP2E1 | -
(No6) | 2.1786e-05 prot_P51589 [extracellular] + pmet_HMR_0933 [cytosol] => 9-HETE [cytosol] + H2O [cytosol] + NADP+ [cytosol] | several | - | CYP2J2 | -
(No7) | 5.3163e-06 prot_P11511 [extracellular] + pmet_HMR_0933 [cytosol] => 9-HETE [cytosol] + H2O [cytosol] + NADP+ [cytosol] | several | - | CYP19A1 | -
(No8) | 2.1786e-05 prot_Q16678 [extracellular] + pmet_HMR_0933 [cytosol] => 9-HETE [cytosol] + H2O [cytosol] + NADP+ [cytosol] | several | - | CYP1B1 | -
(No9) | 1.177e-05 prot_P11712 [extracellular] + pmet_HMR_0933 [cytosol] => 9-HETE [cytosol] + H2O [cytosol] + NADP+ [cytosol] | several | - | CYP2C9 | -
(No10) | 2.1786e-05 prot_P10632 [extracellular] + pmet_HMR_0933 [cytosol] => 9-HETE [cytosol] + H2O [cytosol] + NADP+ [cytosol] | several | - | CYP2C8 | -
(No11) | 2.1786e-05 prot_P04798 [extracellular] + pmet_HMR_0933 [cytosol] => 9-HETE [cytosol] + H2O [cytosol] + NADP+ [cytosol] | several | - | CYP1A1 | -
(No12) | 2.1786e-05 prot_P05177 [extracellular] + pmet_HMR_0933 [cytosol] => 9-HETE [cytosol] + H2O [cytosol] + NADP+ [cytosol] | several | - | CYP1A2 | -
(No13) | 2.1786e-05 prot_P13584 [extracellular] + pmet_HMR_0933 [cytosol] => 9-HETE [cytosol] + H2O [cytosol] + NADP+ [cytosol] | several | - | CYP4B1 | -
(No14) | 2.1786e-05 prot_Q7Z449 [extracellular] + pmet_HMR_0933 [cytosol] => 9-HETE [cytosol] + H2O [cytosol] + NADP+ [cytosol] | several | - | CYP2U1 | -
(No15) | 2.1786e-05 prot_P08684 [extracellular] + pmet_HMR_0933 [cytosol] => 9-HETE [cytosol] + H2O [cytosol] + NADP+ [cytosol] | several | - | CYP3A4 | -
(No16) | 2.1786e-05 prot_P24462 [extracellular] + pmet_HMR_0933 [cytosol] => 9-HETE [cytosol] + H2O [cytosol] + NADP+ [cytosol] | several | - | CYP3A7 | -
(No17) | 1.177e-05 prot_P33261 [extracellular] + pmet_HMR_0933 [cytosol] => 9-HETE [cytosol] + H2O [cytosol] + NADP+ [cytosol] | several | - | CYP2C19 | -
(No18) | 2.1786e-05 prot_Q96SQ9 [extracellular] + pmet_HMR_0933 [cytosol] => 9-HETE [cytosol] + H2O [cytosol] + NADP+ [cytosol] | several | - | CYP2S1 | -
(No19) | 0.0006065 prot_Q9HBI6 [extracellular] + pmet_HMR_0933 [cytosol] => 9-HETE [cytosol] + H2O [cytosol] + NADP+ [cytosol] | several | - | CYP4F11 | -
(No20) | 2.1786e-05 prot_Q86W10 [extracellular] + pmet_HMR_0933 [cytosol] => 9-HETE [cytosol] + H2O [cytosol] + NADP+ [cytosol] | several | - | CYP4Z1 | -
(No21) | 2.1786e-05 prot_Q9HCS2 [extracellular] + pmet_HMR_0933 [cytosol] => 9-HETE [cytosol] + H2O [cytosol] + NADP+ [cytosol] | several | - | CYP4F12 | -
(No22) | 2.1786e-05 prot_Q8N118 [extracellular] + pmet_HMR_0933 [cytosol] => 9-HETE [cytosol] + H2O [cytosol] + NADP+ [cytosol] | several | - | CYP4X1 | -
(No23) | 2.1786e-05 prot_P98187 [extracellular] + pmet_HMR_0933 [cytosol] => 9-HETE [cytosol] + H2O [cytosol] + NADP+ [cytosol] | several | - | CYP4F8 | -
(No24) | 1.177e-05 prot_P20813 [extracellular] + pmet_HMR_0933 [cytosol] => 9-HETE [cytosol] + H2O [cytosol] + NADP+ [cytosol] | several | - | CYP2B6 | -
(No25) | 2.1786e-05 prot_P24903 [extracellular] + pmet_HMR_0933 [cytosol] => 9-HETE [cytosol] + H2O [cytosol] + NADP+ [cytosol] | several | - | CYP2F1 | -
(No26) | 2.1786e-05 prot_Q16696 [extracellular] + pmet_HMR_0933 [cytosol] => 9-HETE [cytosol] + H2O [cytosol] + NADP+ [cytosol] | several | - | CYP2A13 | -
(No27) | 2.1786e-05 prot_P20853 [extracellular] + pmet_HMR_0933 [cytosol] => 9-HETE [cytosol] + H2O [cytosol] + NADP+ [cytosol] | several | - | CYP2A7 | -
(No28) | 1.177e-05 prot_P11509 [extracellular] + pmet_HMR_0933 [cytosol] => 9-HETE [cytosol] + H2O [cytosol] + NADP+ [cytosol] | several | - | CYP2A6 | -
(arm) | arachidonate + H+ + NADPH + O2 => pmet_HMR_0934 | cytosol | - | CYP3A43 or CYP2D6 or CYP3A5 or CYP2C18 or CYP2E1 or CYP2J2 or CYP19A1 or CYP1B1 or CYP2C9 or CYP2C8 or CYP1A1 or CYP1A2 or CYP4B1 or CYP2U1 or CYP3A4 or CYP3A7 or CYP2C19 or CYP2S1 or CYP4F11 or CYP4Z1 or CYP4F12 or CYP4X1 or CYP4F8 or CYP2B6 or CYP2F1 or CYP2A13 or CYP2A7 or CYP2A6 or ENSG00000272532 or ENSG00000275211 or ENSG00000280905 or CYP3A7-CYP3A51P or ENSG00000282966 or ENSG00000283284 | -
(No1) | 2.1786e-05 prot_Q9HB55 [extracellular] + pmet_HMR_0934 [cytosol] => 10-HETE [cytosol] + H2O [cytosol] + NADP+ [cytosol] | several | - | CYP3A43 | -
(No2) | 2.1786e-05 prot_P10635 [extracellular] + pmet_HMR_0934 [cytosol] => 10-HETE [cytosol] + H2O [cytosol] + NADP+ [cytosol] | several | - | CYP2D6 | -
(No3) | 2.1786e-05 prot_P20815 [extracellular] + pmet_HMR_0934 [cytosol] => 10-HETE [cytosol] + H2O [cytosol] + NADP+ [cytosol] | several | - | CYP3A5 | -
(No4) | 2.1786e-05 prot_P33260 [extracellular] + pmet_HMR_0934 [cytosol] => 10-HETE [cytosol] + H2O [cytosol] + NADP+ [cytosol] | several | - | CYP2C18 | -
(No5) | 1.177e-05 prot_P05181 [extracellular] + pmet_HMR_0934 [cytosol] => 10-HETE [cytosol] + H2O [cytosol] + NADP+ [cytosol] | several | - | CYP2E1 | -
(No6) | 2.1786e-05 prot_P51589 [extracellular] + pmet_HMR_0934 [cytosol] => 10-HETE [cytosol] + H2O [cytosol] + NADP+ [cytosol] | several | - | CYP2J2 | -
(No7) | 5.3163e-06 prot_P11511 [extracellular] + pmet_HMR_0934 [cytosol] => 10-HETE [cytosol] + H2O [cytosol] + NADP+ [cytosol] | several | - | CYP19A1 | -
(No8) | 2.1786e-05 prot_Q16678 [extracellular] + pmet_HMR_0934 [cytosol] => 10-HETE [cytosol] + H2O [cytosol] + NADP+ [cytosol] | several | - | CYP1B1 | -
(No9) | 1.177e-05 prot_P11712 [extracellular] + pmet_HMR_0934 [cytosol] => 10-HETE [cytosol] + H2O [cytosol] + NADP+ [cytosol] | several | - | CYP2C9 | -
(No10) | 2.1786e-05 prot_P10632 [extracellular] + pmet_HMR_0934 [cytosol] => 10-HETE [cytosol] + H2O [cytosol] + NADP+ [cytosol] | several | - | CYP2C8 | -
(No11) | 2.1786e-05 prot_P04798 [extracellular] + pmet_HMR_0934 [cytosol] => 10-HETE [cytosol] + H2O [cytosol] + NADP+ [cytosol] | several | - | CYP1A1 | -
(No12) | 2.1786e-05 prot_P05177 [extracellular] + pmet_HMR_0934 [cytosol] => 10-HETE [cytosol] + H2O [cytosol] + NADP+ [cytosol] | several | - | CYP1A2 | -
(No13) | 2.1786e-05 prot_P13584 [extracellular] + pmet_HMR_0934 [cytosol] => 10-HETE [cytosol] + H2O [cytosol] + NADP+ [cytosol] | several | - | CYP4B1 | -
(No14) | 2.1786e-05 prot_Q7Z449 [extracellular] + pmet_HMR_0934 [cytosol] => 10-HETE [cytosol] + H2O [cytosol] + NADP+ [cytosol] | several | - | CYP2U1 | -
(No15) | 2.1786e-05 prot_P08684 [extracellular] + pmet_HMR_0934 [cytosol] => 10-HETE [cytosol] + H2O [cytosol] + NADP+ [cytosol] | several | - | CYP3A4 | -
(No16) | 2.1786e-05 prot_P24462 [extracellular] + pmet_HMR_0934 [cytosol] => 10-HETE [cytosol] + H2O [cytosol] + NADP+ [cytosol] | several | - | CYP3A7 | -
(No17) | 1.177e-05 prot_P33261 [extracellular] + pmet_HMR_0934 [cytosol] => 10-HETE [cytosol] + H2O [cytosol] + NADP+ [cytosol] | several | - | CYP2C19 | -
(No18) | 2.1786e-05 prot_Q96SQ9 [extracellular] + pmet_HMR_0934 [cytosol] => 10-HETE [cytosol] + H2O [cytosol] + NADP+ [cytosol] | several | - | CYP2S1 | -
(No19) | 0.0006065 prot_Q9HBI6 [extracellular] + pmet_HMR_0934 [cytosol] => 10-HETE [cytosol] + H2O [cytosol] + NADP+ [cytosol] | several | - | CYP4F11 | -
(No20) | 2.1786e-05 prot_Q86W10 [extracellular] + pmet_HMR_0934 [cytosol] => 10-HETE [cytosol] + H2O [cytosol] + NADP+ [cytosol] | several | - | CYP4Z1 | -
(No21) | 2.1786e-05 prot_Q9HCS2 [extracellular] + pmet_HMR_0934 [cytosol] => 10-HETE [cytosol] + H2O [cytosol] + NADP+ [cytosol] | several | - | CYP4F12 | -
(No22) | 2.1786e-05 prot_Q8N118 [extracellular] + pmet_HMR_0934 [cytosol] => 10-HETE [cytosol] + H2O [cytosol] + NADP+ [cytosol] | several | - | CYP4X1 | -
(No23) | 2.1786e-05 prot_P98187 [extracellular] + pmet_HMR_0934 [cytosol] => 10-HETE [cytosol] + H2O [cytosol] + NADP+ [cytosol] | several | - | CYP4F8 | -
(No24) | 1.177e-05 prot_P20813 [extracellular] + pmet_HMR_0934 [cytosol] => 10-HETE [cytosol] + H2O [cytosol] + NADP+ [cytosol] | several | - | CYP2B6 | -
(No25) | 2.1786e-05 prot_P24903 [extracellular] + pmet_HMR_0934 [cytosol] => 10-HETE [cytosol] + H2O [cytosol] + NADP+ [cytosol] | several | - | CYP2F1 | -
(No26) | 2.1786e-05 prot_Q16696 [extracellular] + pmet_HMR_0934 [cytosol] => 10-HETE [cytosol] + H2O [cytosol] + NADP+ [cytosol] | several | - | CYP2A13 | -
(No27) | 2.1786e-05 prot_P20853 [extracellular] + pmet_HMR_0934 [cytosol] => 10-HETE [cytosol] + H2O [cytosol] + NADP+ [cytosol] | several | - | CYP2A7 | -
(No28) | 1.177e-05 prot_P11509 [extracellular] + pmet_HMR_0934 [cytosol] => 10-HETE [cytosol] + H2O [cytosol] + NADP+ [cytosol] | several | - | CYP2A6 | -
(arm) | arachidonate + H+ + NADPH + O2 => pmet_HMR_0935 | cytosol | - | CYP3A43 or CYP2D6 or CYP3A5 or CYP2C18 or CYP2E1 or CYP2J2 or CYP19A1 or CYP1B1 or CYP2C9 or CYP2C8 or CYP1A1 or CYP1A2 or CYP4B1 or CYP2U1 or CYP3A4 or CYP3A7 or CYP2C19 or CYP2S1 or CYP4F11 or CYP4Z1 or CYP4F12 or CYP4X1 or CYP4F8 or CYP2B6 or CYP2F1 or CYP2A13 or CYP2A7 or CYP2A6 or ENSG00000272532 or ENSG00000275211 or ENSG00000280905 or CYP3A7-CYP3A51P or ENSG00000282966 or ENSG00000283284 | -
(No1) | 2.1786e-05 prot_Q9HB55 [extracellular] + pmet_HMR_0935 [cytosol] => 11-HETE [cytosol] + H2O [cytosol] + NADP+ [cytosol] | several | - | CYP3A43 | -
(No2) | 2.1786e-05 prot_P10635 [extracellular] + pmet_HMR_0935 [cytosol] => 11-HETE [cytosol] + H2O [cytosol] + NADP+ [cytosol] | several | - | CYP2D6 | -
(No3) | 2.1786e-05 prot_P20815 [extracellular] + pmet_HMR_0935 [cytosol] => 11-HETE [cytosol] + H2O [cytosol] + NADP+ [cytosol] | several | - | CYP3A5 | -
(No4) | 2.1786e-05 prot_P33260 [extracellular] + pmet_HMR_0935 [cytosol] => 11-HETE [cytosol] + H2O [cytosol] + NADP+ [cytosol] | several | - | CYP2C18 | -
(No5) | 1.177e-05 prot_P05181 [extracellular] + pmet_HMR_0935 [cytosol] => 11-HETE [cytosol] + H2O [cytosol] + NADP+ [cytosol] | several | - | CYP2E1 | -
(No6) | 2.1786e-05 prot_P51589 [extracellular] + pmet_HMR_0935 [cytosol] => 11-HETE [cytosol] + H2O [cytosol] + NADP+ [cytosol] | several | - | CYP2J2 | -
(No7) | 5.3163e-06 prot_P11511 [extracellular] + pmet_HMR_0935 [cytosol] => 11-HETE [cytosol] + H2O [cytosol] + NADP+ [cytosol] | several | - | CYP19A1 | -
(No8) | 2.1786e-05 prot_Q16678 [extracellular] + pmet_HMR_0935 [cytosol] => 11-HETE [cytosol] + H2O [cytosol] + NADP+ [cytosol] | several | - | CYP1B1 | -
(No9) | 1.177e-05 prot_P11712 [extracellular] + pmet_HMR_0935 [cytosol] => 11-HETE [cytosol] + H2O [cytosol] + NADP+ [cytosol] | several | - | CYP2C9 | -
(No10) | 2.1786e-05 prot_P10632 [extracellular] + pmet_HMR_0935 [cytosol] => 11-HETE [cytosol] + H2O [cytosol] + NADP+ [cytosol] | several | - | CYP2C8 | -
(No11) | 2.1786e-05 prot_P04798 [extracellular] + pmet_HMR_0935 [cytosol] => 11-HETE [cytosol] + H2O [cytosol] + NADP+ [cytosol] | several | - | CYP1A1 | -
(No12) | 2.1786e-05 prot_P05177 [extracellular] + pmet_HMR_0935 [cytosol] => 11-HETE [cytosol] + H2O [cytosol] + NADP+ [cytosol] | several | - | CYP1A2 | -
(No13) | 2.1786e-05 prot_P13584 [extracellular] + pmet_HMR_0935 [cytosol] => 11-HETE [cytosol] + H2O [cytosol] + NADP+ [cytosol] | several | - | CYP4B1 | -
(No14) | 2.1786e-05 prot_Q7Z449 [extracellular] + pmet_HMR_0935 [cytosol] => 11-HETE [cytosol] + H2O [cytosol] + NADP+ [cytosol] | several | - | CYP2U1 | -
(No15) | 2.1786e-05 prot_P08684 [extracellular] + pmet_HMR_0935 [cytosol] => 11-HETE [cytosol] + H2O [cytosol] + NADP+ [cytosol] | several | - | CYP3A4 | -
(No16) | 2.1786e-05 prot_P24462 [extracellular] + pmet_HMR_0935 [cytosol] => 11-HETE [cytosol] + H2O [cytosol] + NADP+ [cytosol] | several | - | CYP3A7 | -
(No17) | 1.177e-05 prot_P33261 [extracellular] + pmet_HMR_0935 [cytosol] => 11-HETE [cytosol] + H2O [cytosol] + NADP+ [cytosol] | several | - | CYP2C19 | -
(No18) | 2.1786e-05 prot_Q96SQ9 [extracellular] + pmet_HMR_0935 [cytosol] => 11-HETE [cytosol] + H2O [cytosol] + NADP+ [cytosol] | several | - | CYP2S1 | -
(No19) | 0.0006065 prot_Q9HBI6 [extracellular] + pmet_HMR_0935 [cytosol] => 11-HETE [cytosol] + H2O [cytosol] + NADP+ [cytosol] | several | - | CYP4F11 | -
(No20) | 2.1786e-05 prot_Q86W10 [extracellular] + pmet_HMR_0935 [cytosol] => 11-HETE [cytosol] + H2O [cytosol] + NADP+ [cytosol] | several | - | CYP4Z1 | -
(No21) | 2.1786e-05 prot_Q9HCS2 [extracellular] + pmet_HMR_0935 [cytosol] => 11-HETE [cytosol] + H2O [cytosol] + NADP+ [cytosol] | several | - | CYP4F12 | -
(No22) | 2.1786e-05 prot_Q8N118 [extracellular] + pmet_HMR_0935 [cytosol] => 11-HETE [cytosol] + H2O [cytosol] + NADP+ [cytosol] | several | - | CYP4X1 | -
(No23) | 2.1786e-05 prot_P98187 [extracellular] + pmet_HMR_0935 [cytosol] => 11-HETE [cytosol] + H2O [cytosol] + NADP+ [cytosol] | several | - | CYP4F8 | -
(No24) | 1.177e-05 prot_P20813 [extracellular] + pmet_HMR_0935 [cytosol] => 11-HETE [cytosol] + H2O [cytosol] + NADP+ [cytosol] | several | - | CYP2B6 | -
(No25) | 2.1786e-05 prot_P24903 [extracellular] + pmet_HMR_0935 [cytosol] => 11-HETE [cytosol] + H2O [cytosol] + NADP+ [cytosol] | several | - | CYP2F1 | -
(No26) | 2.1786e-05 prot_Q16696 [extracellular] + pmet_HMR_0935 [cytosol] => 11-HETE [cytosol] + H2O [cytosol] + NADP+ [cytosol] | several | - | CYP2A13 | -
(No27) | 2.1786e-05 prot_P20853 [extracellular] + pmet_HMR_0935 [cytosol] => 11-HETE [cytosol] + H2O [cytosol] + NADP+ [cytosol] | several | - | CYP2A7 | -
(No28) | 1.177e-05 prot_P11509 [extracellular] + pmet_HMR_0935 [cytosol] => 11-HETE [cytosol] + H2O [cytosol] + NADP+ [cytosol] | several | - | CYP2A6 | -
(arm) | arachidonate + H+ + NADPH + O2 => pmet_HMR_0936 | cytosol | - | CYP3A43 or CYP2D6 or CYP3A5 or CYP2C18 or CYP2E1 or CYP2J2 or CYP19A1 or CYP1B1 or CYP2C9 or CYP2C8 or CYP1A1 or CYP1A2 or CYP4B1 or CYP2U1 or CYP3A4 or CYP3A7 or CYP2C19 or CYP2S1 or CYP4F11 or CYP4Z1 or CYP4F12 or CYP4X1 or CYP4F8 or CYP2B6 or CYP2F1 or CYP2A13 or CYP2A7 or CYP2A6 or ENSG00000272532 or ENSG00000275211 or ENSG00000280905 or CYP3A7-CYP3A51P or ENSG00000282966 or ENSG00000283284 | -
(No1) | 2.1786e-05 prot_Q9HB55 [extracellular] + pmet_HMR_0936 [cytosol] => 13-HETE [cytosol] + H2O [cytosol] + NADP+ [cytosol] | several | - | CYP3A43 | -
(No2) | 2.1786e-05 prot_P10635 [extracellular] + pmet_HMR_0936 [cytosol] => 13-HETE [cytosol] + H2O [cytosol] + NADP+ [cytosol] | several | - | CYP2D6 | -
(No3) | 2.1786e-05 prot_P20815 [extracellular] + pmet_HMR_0936 [cytosol] => 13-HETE [cytosol] + H2O [cytosol] + NADP+ [cytosol] | several | - | CYP3A5 | -
(No4) | 2.1786e-05 prot_P33260 [extracellular] + pmet_HMR_0936 [cytosol] => 13-HETE [cytosol] + H2O [cytosol] + NADP+ [cytosol] | several | - | CYP2C18 | -
(No5) | 1.177e-05 prot_P05181 [extracellular] + pmet_HMR_0936 [cytosol] => 13-HETE [cytosol] + H2O [cytosol] + NADP+ [cytosol] | several | - | CYP2E1 | -
(No6) | 2.1786e-05 prot_P51589 [extracellular] + pmet_HMR_0936 [cytosol] => 13-HETE [cytosol] + H2O [cytosol] + NADP+ [cytosol] | several | - | CYP2J2 | -
(No7) | 5.3163e-06 prot_P11511 [extracellular] + pmet_HMR_0936 [cytosol] => 13-HETE [cytosol] + H2O [cytosol] + NADP+ [cytosol] | several | - | CYP19A1 | -
(No8) | 2.1786e-05 prot_Q16678 [extracellular] + pmet_HMR_0936 [cytosol] => 13-HETE [cytosol] + H2O [cytosol] + NADP+ [cytosol] | several | - | CYP1B1 | -
(No9) | 1.177e-05 prot_P11712 [extracellular] + pmet_HMR_0936 [cytosol] => 13-HETE [cytosol] + H2O [cytosol] + NADP+ [cytosol] | several | - | CYP2C9 | -
(No10) | 2.1786e-05 prot_P10632 [extracellular] + pmet_HMR_0936 [cytosol] => 13-HETE [cytosol] + H2O [cytosol] + NADP+ [cytosol] | several | - | CYP2C8 | -
(No11) | 2.1786e-05 prot_P04798 [extracellular] + pmet_HMR_0936 [cytosol] => 13-HETE [cytosol] + H2O [cytosol] + NADP+ [cytosol] | several | - | CYP1A1 | -
(No12) | 2.1786e-05 prot_P05177 [extracellular] + pmet_HMR_0936 [cytosol] => 13-HETE [cytosol] + H2O [cytosol] + NADP+ [cytosol] | several | - | CYP1A2 | -
(No13) | 2.1786e-05 prot_P13584 [extracellular] + pmet_HMR_0936 [cytosol] => 13-HETE [cytosol] + H2O [cytosol] + NADP+ [cytosol] | several | - | CYP4B1 | -
(No14) | 2.1786e-05 prot_Q7Z449 [extracellular] + pmet_HMR_0936 [cytosol] => 13-HETE [cytosol] + H2O [cytosol] + NADP+ [cytosol] | several | - | CYP2U1 | -
(No15) | 2.1786e-05 prot_P08684 [extracellular] + pmet_HMR_0936 [cytosol] => 13-HETE [cytosol] + H2O [cytosol] + NADP+ [cytosol] | several | - | CYP3A4 | -
(No16) | 2.1786e-05 prot_P24462 [extracellular] + pmet_HMR_0936 [cytosol] => 13-HETE [cytosol] + H2O [cytosol] + NADP+ [cytosol] | several | - | CYP3A7 | -
(No17) | 1.177e-05 prot_P33261 [extracellular] + pmet_HMR_0936 [cytosol] => 13-HETE [cytosol] + H2O [cytosol] + NADP+ [cytosol] | several | - | CYP2C19 | -
(No18) | 2.1786e-05 prot_Q96SQ9 [extracellular] + pmet_HMR_0936 [cytosol] => 13-HETE [cytosol] + H2O [cytosol] + NADP+ [cytosol] | several | - | CYP2S1 | -
(No19) | 0.0006065 prot_Q9HBI6 [extracellular] + pmet_HMR_0936 [cytosol] => 13-HETE [cytosol] + H2O [cytosol] + NADP+ [cytosol] | several | - | CYP4F11 | -
(No20) | 2.1786e-05 prot_Q86W10 [extracellular] + pmet_HMR_0936 [cytosol] => 13-HETE [cytosol] + H2O [cytosol] + NADP+ [cytosol] | several | - | CYP4Z1 | -
(No21) | 2.1786e-05 prot_Q9HCS2 [extracellular] + pmet_HMR_0936 [cytosol] => 13-HETE [cytosol] + H2O [cytosol] + NADP+ [cytosol] | several | - | CYP4F12 | -
(No22) | 2.1786e-05 prot_Q8N118 [extracellular] + pmet_HMR_0936 [cytosol] => 13-HETE [cytosol] + H2O [cytosol] + NADP+ [cytosol] | several | - | CYP4X1 | -
(No23) | 2.1786e-05 prot_P98187 [extracellular] + pmet_HMR_0936 [cytosol] => 13-HETE [cytosol] + H2O [cytosol] + NADP+ [cytosol] | several | - | CYP4F8 | -
(No24) | 1.177e-05 prot_P20813 [extracellular] + pmet_HMR_0936 [cytosol] => 13-HETE [cytosol] + H2O [cytosol] + NADP+ [cytosol] | several | - | CYP2B6 | -
(No25) | 2.1786e-05 prot_P24903 [extracellular] + pmet_HMR_0936 [cytosol] => 13-HETE [cytosol] + H2O [cytosol] + NADP+ [cytosol] | several | - | CYP2F1 | -
(No26) | 2.1786e-05 prot_Q16696 [extracellular] + pmet_HMR_0936 [cytosol] => 13-HETE [cytosol] + H2O [cytosol] + NADP+ [cytosol] | several | - | CYP2A13 | -
(No27) | 2.1786e-05 prot_P20853 [extracellular] + pmet_HMR_0936 [cytosol] => 13-HETE [cytosol] + H2O [cytosol] + NADP+ [cytosol] | several | - | CYP2A7 | -
(No28) | 1.177e-05 prot_P11509 [extracellular] + pmet_HMR_0936 [cytosol] => 13-HETE [cytosol] + H2O [cytosol] + NADP+ [cytosol] | several | - | CYP2A6 | -
(arm) | arachidonate + H+ + NADPH + O2 => pmet_HMR_0937 | cytosol | - | CYP3A43 or CYP2D6 or CYP3A5 or CYP2C18 or CYP2E1 or CYP2J2 or CYP19A1 or CYP1B1 or CYP2C9 or CYP2C8 or CYP1A1 or CYP1A2 or CYP4B1 or CYP2U1 or CYP3A4 or CYP3A7 or CYP2C19 or CYP2S1 or CYP4F11 or CYP4Z1 or CYP4F12 or CYP4X1 or CYP4F8 or CYP2B6 or CYP2F1 or CYP2A13 or CYP2A7 or CYP2A6 or ENSG00000272532 or ENSG00000275211 or ENSG00000280905 or ENSG00000282966 or ENSG00000283284 | -
(No1) | 2.1786e-05 prot_Q9HB55 [extracellular] + pmet_HMR_0937 [cytosol] => 16(R)-HETE [cytosol] + H2O [cytosol] + NADP+ [cytosol] | several | - | CYP3A43 | -
(No2) | 2.1786e-05 prot_P10635 [extracellular] + pmet_HMR_0937 [cytosol] => 16(R)-HETE [cytosol] + H2O [cytosol] + NADP+ [cytosol] | several | - | CYP2D6 | -
(No3) | 2.1786e-05 prot_P20815 [extracellular] + pmet_HMR_0937 [cytosol] => 16(R)-HETE [cytosol] + H2O [cytosol] + NADP+ [cytosol] | several | - | CYP3A5 | -
(No4) | 2.1786e-05 prot_P33260 [extracellular] + pmet_HMR_0937 [cytosol] => 16(R)-HETE [cytosol] + H2O [cytosol] + NADP+ [cytosol] | several | - | CYP2C18 | -
(No5) | 1.177e-05 prot_P05181 [extracellular] + pmet_HMR_0937 [cytosol] => 16(R)-HETE [cytosol] + H2O [cytosol] + NADP+ [cytosol] | several | - | CYP2E1 | -
(No6) | 2.1786e-05 prot_P51589 [extracellular] + pmet_HMR_0937 [cytosol] => 16(R)-HETE [cytosol] + H2O [cytosol] + NADP+ [cytosol] | several | - | CYP2J2 | -
(No7) | 5.3163e-06 prot_P11511 [extracellular] + pmet_HMR_0937 [cytosol] => 16(R)-HETE [cytosol] + H2O [cytosol] + NADP+ [cytosol] | several | - | CYP19A1 | -
(No8) | 2.1786e-05 prot_Q16678 [extracellular] + pmet_HMR_0937 [cytosol] => 16(R)-HETE [cytosol] + H2O [cytosol] + NADP+ [cytosol] | several | - | CYP1B1 | -
(No9) | 1.177e-05 prot_P11712 [extracellular] + pmet_HMR_0937 [cytosol] => 16(R)-HETE [cytosol] + H2O [cytosol] + NADP+ [cytosol] | several | - | CYP2C9 | -
(No10) | 2.1786e-05 prot_P10632 [extracellular] + pmet_HMR_0937 [cytosol] => 16(R)-HETE [cytosol] + H2O [cytosol] + NADP+ [cytosol] | several | - | CYP2C8 | -
(No11) | 2.1786e-05 prot_P04798 [extracellular] + pmet_HMR_0937 [cytosol] => 16(R)-HETE [cytosol] + H2O [cytosol] + NADP+ [cytosol] | several | - | CYP1A1 | -
(No12) | 2.1786e-05 prot_P05177 [extracellular] + pmet_HMR_0937 [cytosol] => 16(R)-HETE [cytosol] + H2O [cytosol] + NADP+ [cytosol] | several | - | CYP1A2 | -
(No13) | 2.1786e-05 prot_P13584 [extracellular] + pmet_HMR_0937 [cytosol] => 16(R)-HETE [cytosol] + H2O [cytosol] + NADP+ [cytosol] | several | - | CYP4B1 | -
(No14) | 2.1786e-05 prot_Q7Z449 [extracellular] + pmet_HMR_0937 [cytosol] => 16(R)-HETE [cytosol] + H2O [cytosol] + NADP+ [cytosol] | several | - | CYP2U1 | -
(No15) | 2.1786e-05 prot_P08684 [extracellular] + pmet_HMR_0937 [cytosol] => 16(R)-HETE [cytosol] + H2O [cytosol] + NADP+ [cytosol] | several | - | CYP3A4 | -
(No16) | 2.1786e-05 prot_P24462 [extracellular] + pmet_HMR_0937 [cytosol] => 16(R)-HETE [cytosol] + H2O [cytosol] + NADP+ [cytosol] | several | - | CYP3A7 | -
(No17) | 1.177e-05 prot_P33261 [extracellular] + pmet_HMR_0937 [cytosol] => 16(R)-HETE [cytosol] + H2O [cytosol] + NADP+ [cytosol] | several | - | CYP2C19 | -
(No18) | 2.1786e-05 prot_Q96SQ9 [extracellular] + pmet_HMR_0937 [cytosol] => 16(R)-HETE [cytosol] + H2O [cytosol] + NADP+ [cytosol] | several | - | CYP2S1 | -
(No19) | 0.0006065 prot_Q9HBI6 [extracellular] + pmet_HMR_0937 [cytosol] => 16(R)-HETE [cytosol] + H2O [cytosol] + NADP+ [cytosol] | several | - | CYP4F11 | -
(No20) | 2.1786e-05 prot_Q86W10 [extracellular] + pmet_HMR_0937 [cytosol] => 16(R)-HETE [cytosol] + H2O [cytosol] + NADP+ [cytosol] | several | - | CYP4Z1 | -
(No21) | 2.1786e-05 prot_Q9HCS2 [extracellular] + pmet_HMR_0937 [cytosol] => 16(R)-HETE [cytosol] + H2O [cytosol] + NADP+ [cytosol] | several | - | CYP4F12 | -
(No22) | 2.1786e-05 prot_Q8N118 [extracellular] + pmet_HMR_0937 [cytosol] => 16(R)-HETE [cytosol] + H2O [cytosol] + NADP+ [cytosol] | several | - | CYP4X1 | -
(No23) | 2.1786e-05 prot_P98187 [extracellular] + pmet_HMR_0937 [cytosol] => 16(R)-HETE [cytosol] + H2O [cytosol] + NADP+ [cytosol] | several | - | CYP4F8 | -
(No24) | 1.177e-05 prot_P20813 [extracellular] + pmet_HMR_0937 [cytosol] => 16(R)-HETE [cytosol] + H2O [cytosol] + NADP+ [cytosol] | several | - | CYP2B6 | -
(No25) | 2.1786e-05 prot_P24903 [extracellular] + pmet_HMR_0937 [cytosol] => 16(R)-HETE [cytosol] + H2O [cytosol] + NADP+ [cytosol] | several | - | CYP2F1 | -
(No26) | 2.1786e-05 prot_Q16696 [extracellular] + pmet_HMR_0937 [cytosol] => 16(R)-HETE [cytosol] + H2O [cytosol] + NADP+ [cytosol] | several | - | CYP2A13 | -
(No27) | 2.1786e-05 prot_P20853 [extracellular] + pmet_HMR_0937 [cytosol] => 16(R)-HETE [cytosol] + H2O [cytosol] + NADP+ [cytosol] | several | - | CYP2A7 | -

Subsystem: Arachidonic acid metabolism